Path2Models BMID000000141228: Starch and sucrose metabolism
Organism: Staphylococcus aureus (strain MSSA476)
14 reactions and 13 genes.
The model assigns no subsystems; reactions are grouped by the KEGG pathway of their KEGG reaction, so a group may be only a fragment of its pathway. Arrows are two-way because the pipeline did not curate directions.

1. alpha-D-Glucose 6-phosphate ketol-isomerase (MNXR35757_i), EC 5.3.1.9
   beta-D-fructofuranose 6-phosphate(2-) ⇌ alpha-D-glucose 6-phosphate(2-)  (intracellular)
   Genes: SAS0832
   KEGG R02740

2. alpha-D-Glucose 1-phosphate 1,6-phosphomutase (MNXR34277_i), EC 5.4.2.10, 5.4.2.2, 5.4.2.5, 5.4.2.6, 5.4.2.8
   alpha-D-glucose 6-phosphate(2-) ⇌ alpha-D-glucose 1-phosphate(2-)  (intracellular)
   Genes: SAS2378
   KEGG R00959

3. UTP:alpha-D-glucose-1-phosphate uridylyltransferase (MNXR37123_i), EC 2.7.7.9
   H(+) + diphosphate(3-) + UDP-D-glucose(2-) ⇌ H(+) + UTP (3-) + alpha-D-glucose 1-phosphate(2-)  (intracellular)
   Genes: SAS2386
   KEGG R00289

4. ATP:alpha-D-glucose 6-phosphotransferase (MNXR14890_i), EC 2.7.1.1, 2.7.1.2
   H(+) + alpha-D-glucose 6-phosphate(2-) + ADP ⇌ ATP + alpha-D-glucose  (intracellular)
   Genes: SAS1485
   KEGG R01786

5. sucrose alpha-glucohydrolase (MNXR11052_i), EC 3.2.1.20, 3.2.1.21, 3.2.1.22, 3.2.1.26, 3.2.1.48
   sucrose + H2O ⇌ beta-D-fructofuranose + alpha-D-glucose  (intracellular)
   Genes: SAS1447 or SAS1946
   KEGG R00802, R06088

6. maltose glucohydrolase (MNXR14508_i), EC 3.2.1.20
   maltose + H2O ⇌ 2 alpha-D-glucose  (intracellular)
   Genes: SAS1447
   KEGG R00028, R06084

7. alpha-D-Glucose 6-phosphate phosphohydrolase (MNXR14892_i), EC 3.1.3.9
   H2O + alpha-D-glucose 6-phosphate(2-) ⇌ phosphate + alpha-D-glucose  (intracellular)
   Genes: SAS1485
   KEGG R01788

8. ATP:D-fructose 6-phosphotransferase (MNXR35952_i), EC 2.7.1.1, 2.7.1.4
   H(+) + ADP + beta-D-fructofuranose 6-phosphate(2-) ⇌ beta-D-fructofuranose + ATP  (intracellular)
   Genes: SAS1945
   KEGG R00760, R00867

9. Sucrose 6-phosphate fructohydrolase (MNXR57585_i), EC 3.2.1.26, 3.2.1.-
   H2O + Sucrose 6-phosphate ⇌ beta-D-fructofuranose + alpha-D-glucose 6-phosphate(2-)  (intracellular)
   Genes: SAS1946
   KEGG R03921

10. protein-Npi-phospho-L-histidine:sugar phosphotransferase (MNXR59190_i), EC 2.7.1.69
   2 H(+) + Sucrose 6-phosphate + Protein histidine ⇌ sucrose + Protein N(pi)-phospho-L-histidine  (intracellular)
   Genes: SAS0167 or SAS2269
   KEGG R00811

11. R02780 (MNXR15148_i), EC 2.7.1.69
   2 H(+) + alpha,alpha-trehalose 6-phosphate(2-) + Protein histidine ⇌ alpha,alpha-trehalose + Protein N(pi)-phospho-L-histidine  (intracellular)
   Genes: SAS0431 or SAS1365
   KEGG R02780, R06229

12. Protein-N(pai)-phosphohistidine:sugar N(pai)-phosphotransferase (MNXR15560_i), EC 2.7.1.69
   2 H(+) + maltose 6'-phosphate(2-) + Protein histidine ⇌ maltose + Protein N(pi)-phospho-L-histidine  (intracellular)
   Genes: SAS0218 or SAS1365
   KEGG R04111, R06236

13. 1,4-alpha-D-Glucan:1,4-alpha-D-glucan 4-alpha-D-glycosyltransferase (MNXR59801_i), EC 2.4.1.25
   maltose ⇌ D-glucopyranose + linear maltodextrin  (intracellular)
   Genes: SAS1447
   KEGG R05196, R06069

14. alpha,alpha-Trehalose-6-phosphate phosphoglucohydrolase (MNXR55962_i), EC 3.2.1.122, 3.2.1.93
   H2O + alpha,alpha-trehalose 6-phosphate(2-) ⇌ D-glucopyranose + beta-D-glucose 6-phosphate(2-)  (intracellular)
   Genes: SAS0432
   KEGG R00837, R06113

Genes: SAS0832, SAS2378, SAS1485, SAS2386, SAS1945, SAS1946, SAS1447, SAS0167, SAS2269, SAS0432, SAS0431, SAS1365, SAS0218